One subsystem of 1450520.3 (emmamglass/ProbioticsAndWomensHealth), a genome-scale metabolic model of Corynebacterium diphtheriae bv. mitis str. ISS 3319: 3 reactions and 6 genes.
The model file names no subsystems; reactions are grouped by the subsystem or pathway that their identifiers have in BiGG, VMH, KEGG or MetaCyc, so a group may be only a fragment of its pathway.
Gene identifiers with a prefix, such as cde:CDHC02_2010, appear to be sequence matches in KEGG and can belong to other species.

reaction | equation | compartment | EC | gene rule | PMID
cis-3-Chloro-2-propene-1-ol:NAD+ oxidoreductase | cis-3-Chloro-2-propene-1-ol + NAD <-> cis-3-Chloroallyl aldehyde + NADH + H+ | cytosol | 1.1.1.1 | cde:CDHC02_2010 or lys:LBYS11_11750 | -
Reduced Ferredoxin:Acetylene Oxidoreductase (Atp-Hydrolysing) | Ethyne + H2O + ATP + H+ + Reducedferredoxin <-> Ethylene + ADP + Phosphate + Oxidizedferredoxin | cytosol | 1.18.6.1 | geo:Geob_2455 or elm:ELI_1717 or mdh:AYM39_16655 | -
Formaldehyde dehydrogenase | H2O + NAD + Formaldehyde <-> NADH + Formate + 2 H+ | cytosol | 1.2.1.46 | malk:MalAC0309_0109 | -

Subsystem: Chloroalkane and chloroalkene degradation